Reactions with no subsystem in Cardinium endosymbiont cEper1 of Encarsia pergandiella
Subsystem of KBase model GCF_000304455.1, a genome-scale metabolic model of Cardinium endosymbiont cEper1 of Encarsia pergandiella. It holds 168 reactions and 109 genes.

1. FACOAL160(ISO) (rxn05250_c0), EC 6.2.1.3
   ATP + CoA + fa6 → PPi + AMP + fa6coa  (cytosol)
   Genes: AL022_RS01655

2. isohexadecanoyl-glycerol-3-phosphate O-acyltransferase (rxn10210_c0), EC 2.3.1.15
   Glycerol-3-phosphate + fa6coa → CoA + 1-isohexadecanoyl-sn-glycerol 3-phosphate  (cytosol)
   Genes: AL022_RS00265

3. 14-methyl-pentadecanoyl-ACP:[acyl-carrier-protein] transferase (rxn05456_c0), EC 2.3.1.0
   CoA + 2 H+ + 14-methyl-pentadecanoyl-ACP ⇌ fa6coa + ACP  (cytosol)
   Genes: AL022_RS01075

4. [Acyl-carrier-protein] acetyltransferase (rxn05457_c0)
   CoA + Myristoyl-ACP ⇌ Myristoyl-CoA + ACP  (cytosol)
   Genes: AL022_RS01075

5. myristoyl-glycerol-3-phosphate O-acyltransferase (rxn10203_c0), EC 2.3.1.15
   Glycerol-3-phosphate + Myristoyl-CoA → CoA + 1-tetradecanoyl-sn-glycerol 3-phosphate  (cytosol)
   Genes: AL022_RS00265

6. stearyl-ACP:[acyl-carrier-protein] transferase (rxn05459_c0), EC 2.3.1.3
   CoA + H+ + Octodecanoyl-ACP ⇌ strcoa + ACP  (cytosol)
   Genes: AL022_RS01075

7. 13-methyl-tetra-decanoyl-ACP:[acyl-carrier-protein] transferase (rxn05453_c0), EC 2.3.1.0
   CoA + 2 H+ + 13-methyl-tetra-decanoyl-ACP ⇌ fa3coa + ACP  (cytosol)
   Genes: AL022_RS01075

8. isopentadecanoyl-glycerol-3-phosphate O-acyltransferase (rxn10208_c0), EC 2.3.1.15
   Glycerol-3-phosphate + fa3coa → CoA + 1-isopentadecanoyl-sn-glycerol 3-phosphate  (cytosol)
   Genes: AL022_RS00265

9. 2-methylbutanoyl-CoA:[acyl-carrier-protein] transferase (rxn05358_c0), EC 2.3.1.0
   2-Methylbutyryl-CoA + ACP ⇌ CoA + H+ + 2-methylbutyryl-ACP  (cytosol)
   Genes: AL022_RS01075

10. 4-methyl-3-oxo-hexanoyl-ACP:malonyl-[acyl-carrier-protein] C-acyltransferase (decarboxylating) (rxn05359_c0), EC 2.3.1.0
   Malonyl-acyl-carrierprotein- + 2-methylbutyryl-ACP → CO2 + ACP + 4-methyl-3-oxo-hexanoyl-ACP  (cytosol)
   Genes: AL022_RS01970 and AL022_RS01925

11. 2-methylpropionyl-CoA:[acyl-carrier-protein] transferase (rxn05408_c0), EC 2.3.1.0
   Isobutyryl-CoA + ACP ⇌ CoA + H+ + isobutyryl-ACP  (cytosol)
   Genes: AL022_RS01075

12. 2-methylpropionyl-ACP:malonyl-[acyl-carrier-protein] C-acyltransferase (decarboxylating) (rxn05409_c0), EC 2.3.1.0
   Malonyl-acyl-carrierprotein- + isobutyryl-ACP → CO2 + ACP + 4-methyl-3-oxo-pentanoyl-ACP  (cytosol)
   Genes: AL022_RS01970 and AL022_RS01925

13. 14-methyl-hexa-decanoyl-ACP:[acyl-carrier-protein] transferase (rxn05452_c0), EC 2.3.1.0
   CoA + 2 H+ + 14-methyl-hexa-decanoyl-ACP ⇌ fa12coa + ACP  (cytosol)
   Genes: AL022_RS01075

14. anteisoheptadecanoyl-glycerol-3-phosphate O-acyltransferase (rxn10206_c0), EC 2.3.1.15
   Glycerol-3-phosphate + fa12coa → CoA + 1-anteisoheptadecanoyl-sn-glycerol 3-phosphate  (cytosol)
   Genes: AL022_RS00265

15. anteisoheptadecanoyl-1-acylglycerol-3-phosphate O-acyltransferase (rxn10215_c0), EC 2.3.1.51
   fa12coa + 1-anteisoheptadecanoyl-sn-glycerol 3-phosphate → CoA + H+ + 1,2-dianteisoheptadecanoyl-sn-glycerol 3-phosphate  (cytosol)

16. anteisoheptadecanoyl-phosphatidate cytidylyltransferase (rxn10221_c0), EC 2.7.7.41
   CTP + 1,2-dianteisoheptadecanoyl-sn-glycerol 3-phosphate ⇌ PPi + H+ + CDP-1,2-dianteisoheptadecanoylglycerol  (cytosol)
   Genes: AL022_RS01620

17. anteisoheptadecanoyl-CDPdiacylglycerol-serine O-phosphatidyltransferase (rxn10227_c0), EC 2.7.8.8
   L-Serine + CDP-1,2-dianteisoheptadecanoylglycerol → CMP + 2 H+ + Dianteisoheptadecanoylphosphatidylserine  (cytosol)
   Genes: AL022_RS01750

18. anteisoheptadecanoyl-phosphatidylserine decarboxylase (rxn10233_c0), EC 4.1.1.65
   2 H+ + Dianteisoheptadecanoylphosphatidylserine ⇌ CO2 + Dianteisoheptadecanoylphosphatidylethanolamine  (cytosol)
   Genes: AL022_RS01625

19. GramNegativeBiomass auto biomass (bio1_biomass)
   35.5403 H2O + 40.1102 ATP + 0.00309647 NAD + 0.00309647 NADP + 0.00309647 CoA + 0.00309647 FAD + 0.00309647 Pyridoxal phosphate + 0.00309647 S-Adenosyl-L-methionine + 0.219088 L-Glutamate + 0.00309647 Heme + 0.00309647 Mn2+ + 0.50987 Glycine + 0.00309647 Zn2+ + 0.427934 L-Alanine + 0.135407 GTP + 0.285438 L-Lysine + 0.200831 L-Aspartate + 0.00309647 GSH + 0.00309647 Sulfate + 0.246697 L-Arginine + 0.0841036 CTP + 0.219088 L-Glutamine + 0.179456 L-Serine + 0.00309647 TPP + 0.00309647 Cu2+ + 0.127801 L-Methionine + 0.0908319 UTP + 0.00309647 Ca2+ + 0.0472019 L-Tryptophan + 0.154519 L-Phenylalanine + 0.120677 L-Tyrosine + 0.0761465 L-Cysteine + 0.00309647 Tetrahydrofolate + 0.00309647 Cl- + 0.375389 L-Leucine + 0.0204132 dATP + 0.00309647 Putrescine + 0.0792636 L-Histidine + 0.184355 L-Proline + 0.200831 L-Asparagine + 0.00309647 Co2+ + 0.352233 L-Valine + 0.211073 L-Threonine + 0.00309647 Calomide + 0.00309647 10-Formyltetrahydrofolate + 0.00309647 K+ + 0.00309647 Riboflavin + 0.0116327 dGTP + 0.00309647 Mg + 0.00309647 Spermidine + 0.241799 L-Isoleucine + 0.00309647 5-Methyltetrahydrofolate + 0.0116327 dCTP + 0.0204132 TTP + 0.00309647 Siroheme + 0.0250106 Bactoprenyl diphosphate + 0.00309647 Fe2+ + 0.00309647 fe3 + 0.00309647 ACP + 0.00309647 2-Demethylmenaquinone 8 + 0.0250106 core oligosaccharide lipid A + 0.00309647 Menaquinone 8 + 0.010648 phosphatidylethanolamine dioctadecanoyl + 0.010648 Phosphatidylglycerol dioctadecanoyl + 0.00309647 Ubiquinone-8 + 0.0250106 Peptidoglycan polymer (n subunits) + 0.010648 Diisoheptadecanoylphosphatidylethanolamine + 0.010648 Dianteisoheptadecanoylphosphatidylethanolamine + 0.010648 Diisoheptadecanoylphosphatidylglycerol + 0.010648 Dianteisoheptadecanoylphosphatidylglycerol + 0.010648 Stearoylcardiolipin (B. subtilis) + 0.010648 Isoheptadecanoylcardiolipin (B. subtilis) + 0.010648 Anteisoheptadecanoylcardiolipin (B. subtilis) + Protein biosynthesis + DNA replication + RNA transcription → 40 ADP + 39.9969 Phosphate + 0.48461 PPi + 40 H+ + 0.00309647 Dimethylbenzimidazole + 0.00309647 Cobinamide + Biomass + 0.00309647 apo-ACP + 0.0250106 Peptidoglycan polymer (n-1 subunits)  (cytosol)

20. Peptidoglycan subunit synthesis (rxn10199_c0)
   Undecaprenyl-diphospho-N-acetylmuramoyl--N-acetylglucosamine-L-ala-D-glu-meso-2-6-diaminopimeloyl-D-ala-D-ala + Peptidoglycan polymer (n-1 subunits) ⇌ Bactoprenyl diphosphate + Peptidoglycan polymer (n subunits)  (cytosol)
   Genes: AL022_RS02355

21. anteisoheptadecanoyl-CDPdiacylglycerol:sn-glycerol-3-phosphate 3-phosphatidyltransferase (rxn10260_c0), EC 2.7.8.5
   Glycerol-3-phosphate + CDP-1,2-dianteisoheptadecanoylglycerol → CMP + Dianteisoheptadecanoylphosphatidylglycerophosphate  (cytosol)

22. anteisoheptadecanoyl-Phosphatidylglycerophosphate phosphohydrolase (rxn10266_c0), EC 3.1.3.27
   H2O + Dianteisoheptadecanoylphosphatidylglycerophosphate → Phosphate + H+ + Dianteisoheptadecanoylphosphatidylglycerol  (cytosol)

23. anteisoheptadecanoyl-cardiolipin synthase (rxn10338_c0)
   2 Dianteisoheptadecanoylphosphatidylglycerol → Glycerol + Anteisoheptadecanoylcardiolipin (B. subtilis)  (cytosol)

24. 12-methyl-tetra-decanoyl-ACP:[acyl-carrier-protein] transferase (rxn05451_c0), EC 2.3.1.0
   CoA + 2 H+ + 12-methyl-tetra-decanoyl-ACP ⇌ fa4coa + ACP  (cytosol)
   Genes: AL022_RS01075

25. anteisopentadecanoyl-glycerol-3-phosphate O-acyltransferase (rxn10209_c0), EC 2.3.1.15
   Glycerol-3-phosphate + fa4coa → CoA + 1-anteisopentadecanoyl-sn-glycerol 3-phosphate  (cytosol)
   Genes: AL022_RS00265

26. 12-methyl-tridecanoyl-ACP:[acyl-carrier-protein] transferase (rxn05455_c0), EC 2.3.1.0
   CoA + 2 H+ + 12-methyl-tridecanoyl-ACP ⇌ fa1coa + ACP  (cytosol)
   Genes: AL022_RS01075

27. isotetradecanoyl-glycerol-3-phosphate O-acyltransferase (rxn10207_c0), EC 2.3.1.15
   Glycerol-3-phosphate + fa1coa → CoA + 1-isotetradecanoyl-sn-glycerol 3-phosphate  (cytosol)
   Genes: AL022_RS00265

28. 15-methyl-hexa-decanoyl-ACP:[acyl-carrier-protein] transferase (rxn05454_c0), EC 2.3.1.0
   CoA + 2 H+ + 15-methyl-hexa-decanoyl-ACP ⇌ fa11coa + ACP  (cytosol)
   Genes: AL022_RS01075

29. isoheptadecanoyl-glycerol-3-phosphate O-acyltransferase (rxn10205_c0), EC 2.3.1.15
   Glycerol-3-phosphate + fa11coa → CoA + 1-isoheptadecanoyl-sn-glycerol 3-phosphate  (cytosol)
   Genes: AL022_RS00265

30. isoheptadecanoyl-1-acylglycerol-3-phosphate O-acyltransferase (rxn10214_c0), EC 2.3.1.51
   fa11coa + 1-isoheptadecanoyl-sn-glycerol 3-phosphate → CoA + H+ + 1,2-diisoheptadecanoyl-sn-glycerol 3-phosphate  (cytosol)

31. isoheptadecanoyl-phosphatidate cytidylyltransferase (rxn10220_c0), EC 2.7.7.41
   CTP + 1,2-diisoheptadecanoyl-sn-glycerol 3-phosphate ⇌ PPi + H+ + CDP-1,2-diisoheptadecanoylglycerol  (cytosol)
   Genes: AL022_RS01620

32. isoheptadecanoyl-CDPdiacylglycerol-serine O-phosphatidyltransferase (rxn10226_c0), EC 2.7.8.8
   L-Serine + CDP-1,2-diisoheptadecanoylglycerol → CMP + 2 H+ + Diisoheptadecanoylphosphatidylserine  (cytosol)
   Genes: AL022_RS01750

33. isoheptadecanoyl-phosphatidylserine decarboxylase (rxn10232_c0), EC 4.1.1.65
   2 H+ + Diisoheptadecanoylphosphatidylserine ⇌ CO2 + Diisoheptadecanoylphosphatidylethanolamine  (cytosol)
   Genes: AL022_RS01625

34. isoheptadecanoyl-CDPdiacylglycerol:sn-glycerol-3-phosphate 3-phosphatidyltransferase (rxn10259_c0), EC 2.7.8.5
   Glycerol-3-phosphate + CDP-1,2-diisoheptadecanoylglycerol → CMP + Diisoheptadecanoylphosphatidylglycerophosphate  (cytosol)

35. isoheptadecanoyl-Phosphatidylglycerophosphate phosphohydrolase (rxn10265_c0), EC 3.1.3.27
   H2O + Diisoheptadecanoylphosphatidylglycerophosphate → Phosphate + H+ + Diisoheptadecanoylphosphatidylglycerol  (cytosol)

36. isoheptadecanoyl-cardiolipin synthase (rxn10337_c0)
   2 Diisoheptadecanoylphosphatidylglycerol → Glycerol + Isoheptadecanoylcardiolipin (B. subtilis)  (cytosol)

37. 3-methylbutanoyl-CoA:[acyl-carrier-protein] transferase (rxn05383_c0), EC 2.3.1.0
   Isovaleryl-CoA + ACP ⇌ CoA + H+ + isovaleryl-ACP  (cytosol)
   Genes: AL022_RS01075

38. 3-methylbutanoyl-ACP:malonyl-[acyl-carrier-protein] C-acyltransferase (decarboxylating) (rxn05384_c0), EC 2.3.1.0
   Malonyl-acyl-carrierprotein- + isovaleryl-ACP → CO2 + ACP + 5-methyl-3-oxo-hexanoyl-ACP  (cytosol)
   Genes: AL022_RS01970 and AL022_RS01925

39. 5-methyl-3-oxo-hexanoyl-ACP:NADP+ oxidoreductase (rxn05385_c0), EC 1.1.1.0
   NADPH + H+ + 5-methyl-3-oxo-hexanoyl-ACP ⇌ NADP + 5-methyl-3-hydroxy-hexanoyl-ACP  (cytosol)
   Genes: AL022_RS01065

40. 5-methyl-3-hydroxy-hexanoyl-ACP hydro-lyase (rxn05386_c0), EC 4.2.1.0
   5-methyl-3-hydroxy-hexanoyl-ACP → H2O + 5-methyl-trans-hex-2-enoyl-ACP  (cytosol)

41. 5-methyl-trans-hex-2-enoyl-ACP:NAD+ oxidoreductase (A-specific) (rxn05439_c0), EC 1.3.1.0
   NADH + H+ + 5-methyl-trans-hex-2-enoyl-ACP → NAD + 5-methyl-hexanoyl-ACP  (cytosol)

42. 5-methyl-hexanoyl-ACP:malonyl-[acyl-carrier-protein] C-acyltransferase (decarboxylating) (rxn05388_c0), EC 2.3.1.0
   Malonyl-acyl-carrierprotein- + 5-methyl-hexanoyl-ACP → CO2 + ACP + 7-methyl-3-oxo-octanoyl-ACP  (cytosol)
   Genes: AL022_RS01970 and AL022_RS01925

43. 7-methyl-3-oxo-octanoyl-ACP:NADP+ oxidoreductase (rxn05389_c0), EC 1.1.1.0
   NADPH + H+ + 7-methyl-3-oxo-octanoyl-ACP ⇌ NADP + 7-methyl-3-hydroxy-octanoyl-ACP  (cytosol)
   Genes: AL022_RS01065

44. 7-methyl-3-hydroxy-octanoyl-ACP hydro-lyase (rxn05390_c0), EC 4.2.1.0
   7-methyl-3-hydroxy-octanoyl-ACP → H2O + 7-methyl-trans-oct-2-enoyl-ACP  (cytosol)

45. 7-methyl-trans-oct-2-enoyl-ACP:NAD+ oxidoreductase (A-specific) (rxn05440_c0), EC 1.3.1.0
   NADH + H+ + 7-methyl-trans-oct-2-enoyl-ACP → NAD + 7-methyl-octanoyl-ACP  (cytosol)

46. 7-methyl-octanoyl-ACP:malonyl-[acyl-carrier-protein] C-acyltransferase (decarboxylating) (rxn05392_c0), EC 2.3.1.0
   Malonyl-acyl-carrierprotein- + 7-methyl-octanoyl-ACP → CO2 + ACP + 9-methyl-3-oxo-decanoyl-ACP  (cytosol)
   Genes: AL022_RS01970 and AL022_RS01925

47. 9-methyl-3-oxo-decanoyl-ACP:NADP+ oxidoreductase (rxn05393_c0), EC 1.1.1.0
   NADPH + H+ + 9-methyl-3-oxo-decanoyl-ACP ⇌ NADP + 9-methyl-3-hydroxy-decanoyl-ACP  (cytosol)
   Genes: AL022_RS01065

48. 9-methyl-3-hydroxy-decanoyl-ACP hydro-lyase (rxn05394_c0), EC 4.2.1.0
   9-methyl-3-hydroxy-decanoyl-ACP → H2O + 9-methyl-trans-dec-2-enoyl-ACP  (cytosol)

49. 9-methyl-trans-dec-2-enoyl-ACP:NAD+ oxidoreductase (A-specific) (rxn05441_c0), EC 1.3.1.0
   NADH + H+ + 9-methyl-trans-dec-2-enoyl-ACP → NAD + 9-methyl-decanoyl-ACP  (cytosol)

50. 9-methyl-decanoyl-ACP:malonyl-[acyl-carrier-protein] C-acyltransferase (decarboxylating) (rxn05396_c0), EC 2.3.1.0
   Malonyl-acyl-carrierprotein- + 9-methyl-decanoyl-ACP → CO2 + ACP + 11-methyl-3-oxo-dodecanoyl-ACP  (cytosol)
   Genes: AL022_RS01970 and AL022_RS01925

51. 11-methyl-3-oxo-dodecanoyl-ACP:NADP+ oxidoreductase (rxn05397_c0), EC 1.1.1.0
   NADPH + H+ + 11-methyl-3-oxo-dodecanoyl-ACP ⇌ NADP + 11-methyl-3-hydroxy-dodecanoyl-ACP  (cytosol)
   Genes: AL022_RS01065

52. 11-methyl-3-hydroxy-dodecanoyl-ACP hydro-lyase (rxn05398_c0), EC 4.2.1.0
   11-methyl-3-hydroxy-dodecanoyl-ACP → H2O + 11-methyl-trans-dodec-2-enoyl-ACP  (cytosol)

53. 11-methyl-trans-dodec-2-enoyl-ACP:NAD+ oxidoreductase (A-specific) (rxn05442_c0), EC 1.3.1.0
   NADH + H+ + 11-methyl-trans-dodec-2-enoyl-ACP → NAD + 11-methyl-dodecanoyl-ACP  (cytosol)

54. 11-methyl-dodecanoyl-ACP:malonyl-[acyl-carrier-protein] C-acyltransferase (decarboxylating) (rxn05400_c0), EC 2.3.1.0
   Malonyl-acyl-carrierprotein- + 11-methyl-dodecanoyl-ACP → CO2 + ACP + 13-methyl-3-oxo-tetra-decanoyl-ACP  (cytosol)
   Genes: AL022_RS01970 and AL022_RS01925

55. 13-methyl-3-oxo-tetra-decanoyl-ACP:NADP+ oxidoreductase (rxn05401_c0), EC 1.1.1.0
   NADPH + H+ + 13-methyl-3-oxo-tetra-decanoyl-ACP ⇌ NADP + 13-methyl-3-hydroxy-tetra-decanoyl-ACP  (cytosol)
   Genes: AL022_RS01065

56. 13-methyl-3-hydroxy-tetra-decanoyl-ACP hydro-lyase (rxn05402_c0), EC 4.2.1.0
   13-methyl-3-hydroxy-tetra-decanoyl-ACP → H2O + 13-methyl-trans-tetra-dec-2-enoyl-ACP  (cytosol)

57. 13-methyl-trans-tetra-dec-2-enoyl-ACP:NAD+ oxidoreductase (A-specific) (rxn05443_c0), EC 1.3.1.0
   NADH + H+ + 13-methyl-trans-tetra-dec-2-enoyl-ACP → NAD + 13-methyl-tetra-decanoyl-ACP  (cytosol)

58. 13-methyl-tetra-decanoyl-ACP:malonyl-[acyl-carrier-protein] C-acyltransferase (decarboxylating) (rxn05404_c0), EC 2.3.1.0
   Malonyl-acyl-carrierprotein- + 13-methyl-tetra-decanoyl-ACP → CO2 + ACP + 15-methyl-3-oxo-hexa-decanoyl-ACP  (cytosol)
   Genes: AL022_RS01970 and AL022_RS01925

59. 15-methyl-3-oxo-hexa-decanoyl-ACP:NADP+ oxidoreductase (rxn05405_c0), EC 1.1.1.0
   NADPH + H+ + 15-methyl-3-oxo-hexa-decanoyl-ACP ⇌ NADP + 15-methyl-3-hydroxy-hexa-decanoyl-ACP  (cytosol)
   Genes: AL022_RS01065

60. 15-methyl-3-hydroxy-hexa-decanoyl-ACP hydro-lyase (rxn05406_c0), EC 4.2.1.0
   15-methyl-3-hydroxy-hexa-decanoyl-ACP → H2O + 15-methyl-trans-hexa-dec-2-enoyl-ACP  (cytosol)

61. 15-methyl-trans-hexa-dec-2-enoyl-ACP:NAD+ oxidoreductase (A-specific) (rxn05444_c0), EC 1.3.1.0
   NADH + H+ + 15-methyl-trans-hexa-dec-2-enoyl-ACP → NAD + 15-methyl-hexa-decanoyl-ACP  (cytosol)

62. 4-methyl-3-oxo-pentanoyl-ACP:NADP+ oxidoreductase (rxn05410_c0), EC 1.1.1.0
   NADPH + H+ + 4-methyl-3-oxo-pentanoyl-ACP ⇌ NADP + 4-methyl-3-hydroxy-pentanoyl-ACP  (cytosol)
   Genes: AL022_RS01065

63. 4-methyl-3-oxo-hexanoyl-ACP:NADP+ oxidoreductase (rxn05360_c0), EC 1.1.1.0
   NADPH + H+ + 4-methyl-3-oxo-hexanoyl-ACP ⇌ NADP + 4-methyl-3-hydroxy-hexanoyl-ACP  (cytosol)
   Genes: AL022_RS01065

64. 4-methyl-3-hydroxy-hexanoyl-ACP hydro-lyase (rxn05361_c0), EC 4.2.1.0
   4-methyl-3-hydroxy-hexanoyl-ACP → H2O + 4-methyl-trans-hex-2-enoyl-ACP  (cytosol)

65. 4-methyl-trans-hex-2-enoyl-ACP:NAD+ oxidoreductase (A-specific) (rxn05433_c0), EC 1.3.1.0
   NADH + H+ + 4-methyl-trans-hex-2-enoyl-ACP → NAD + 4-methyl-hexanoyl-ACP  (cytosol)

66. 4-methyl-hexanoyl-ACP:malonyl-[acyl-carrier-protein] C-acyltransferase (decarboxylating) (rxn05363_c0), EC 2.3.1.0
   Malonyl-acyl-carrierprotein- + 4-methyl-hexanoyl-ACP → CO2 + ACP + 6-methyl-3-oxo-octanoyl-ACP  (cytosol)
   Genes: AL022_RS01970 and AL022_RS01925

67. 6-methyl-3-oxo-octanoyl-ACP:NADP+ oxidoreductase (rxn05364_c0), EC 1.1.1.0
   NADPH + H+ + 6-methyl-3-oxo-octanoyl-ACP ⇌ NADP + 6-methyl-3-hydroxy-octanoyl-ACP  (cytosol)
   Genes: AL022_RS01065

68. 6-methyl-3-hydroxy-octanoyl-ACP hydro-lyase (rxn05365_c0), EC 4.2.1.0
   6-methyl-3-hydroxy-octanoyl-ACP → H2O + 6-methyl-trans-oct-2-enoyl-ACP  (cytosol)

69. 6-methyl-trans-oct-2-enoyl-ACP:NAD+ oxidoreductase (A-specific) (rxn05434_c0), EC 1.3.1.0
   NADH + H+ + 6-methyl-trans-oct-2-enoyl-ACP → NAD + 6-methyl-octanoyl-ACP  (cytosol)

70. 6-methyl-octanoyl-ACP:malonyl-[acyl-carrier-protein] C-acyltransferase (decarboxylating) (rxn05367_c0), EC 2.3.1.0
   Malonyl-acyl-carrierprotein- + 6-methyl-octanoyl-ACP → CO2 + ACP + 8-methyl-3-oxo-decanoyl-ACP  (cytosol)
   Genes: AL022_RS01970 and AL022_RS01925

71. 8-methyl-3-oxo-decanoyl-ACP:NADP+ oxidoreductase (rxn05368_c0), EC 1.1.1.0
   NADPH + H+ + 8-methyl-3-oxo-decanoyl-ACP ⇌ NADP + 8-methyl-3-hydroxy-decanoyl-ACP  (cytosol)
   Genes: AL022_RS01065

72. 8-methyl-3-hydroxy-decanoyl-ACP hydro-lyase (rxn05369_c0), EC 4.2.1.0
   8-methyl-3-hydroxy-decanoyl-ACP → H2O + 8-methyl-trans-dec-2-enoyl-ACP  (cytosol)

73. 8-methyl-trans-dec-2-enoyl-ACP:NAD+ oxidoreductase (A-specific) (rxn05435_c0), EC 1.3.1.0
   NADH + H+ + 8-methyl-trans-dec-2-enoyl-ACP → NAD + 8-methyl-decanoyl-ACP  (cytosol)

74. 8-methyl-decanoyl-ACP:malonyl-[acyl-carrier-protein] C-acyltransferase (decarboxylating) (rxn05371_c0), EC 2.3.1.0
   Malonyl-acyl-carrierprotein- + 8-methyl-decanoyl-ACP → CO2 + ACP + 10-methyl-3-oxo-dodecanoyl-ACP  (cytosol)
   Genes: AL022_RS01970 and AL022_RS01925

75. 10-methyl-3-oxo-dodecanoyl-ACP:NADP+ oxidoreductase (rxn05372_c0), EC 1.1.1.0
   NADPH + H+ + 10-methyl-3-oxo-dodecanoyl-ACP ⇌ NADP + 10-methyl-3-hydroxy-dodecanoyl-ACP  (cytosol)
   Genes: AL022_RS01065

76. 10-methyl-3-hydroxy-dodecanoyl-ACP hydro-lyase (rxn05373_c0), EC 4.2.1.0
   10-methyl-3-hydroxy-dodecanoyl-ACP → H2O + 10-methyl-trans-dodec-2-enoyl-ACP  (cytosol)

77. 10-methyl-trans-dodec-2-enoyl-ACP:NAD+ oxidoreductase (A-specific) (rxn05436_c0), EC 1.3.1.0
   NADH + H+ + 10-methyl-trans-dodec-2-enoyl-ACP → NAD + 10-methyl-dodecanoyl-ACP  (cytosol)

78. 10-methyl-dodecanoyl-ACP:malonyl-[acyl-carrier-protein] C-acyltransferase (decarboxylating) (rxn05375_c0), EC 2.3.1.0
   Malonyl-acyl-carrierprotein- + 10-methyl-dodecanoyl-ACP → CO2 + ACP + 12-methyl-3-oxo-tetra-decanoyl-ACP  (cytosol)
   Genes: AL022_RS01970 and AL022_RS01925

79. 12-methyl-3-oxo-tetra-decanoyl-ACP:NADP+ oxidoreductase (rxn05376_c0), EC 1.1.1.0
   NADPH + H+ + 12-methyl-3-oxo-tetra-decanoyl-ACP ⇌ NADP + 12-methyl-3-hydroxy-tetra-decanoyl-ACP  (cytosol)
   Genes: AL022_RS01065

80. 12-methyl-3-hydroxy-tetra-decanoyl-ACP hydro-lyase (rxn05377_c0), EC 4.2.1.0
   12-methyl-3-hydroxy-tetra-decanoyl-ACP → H2O + 12-methyl-trans-tetra-dec-2-enoyl-ACP  (cytosol)

81. 12-methyl-trans-tetra-dec-2-enoyl-ACP:NAD+ oxidoreductase (A-specific) (rxn05437_c0), EC 1.3.1.0
   NADH + H+ + 12-methyl-trans-tetra-dec-2-enoyl-ACP → NAD + 12-methyl-tetra-decanoyl-ACP  (cytosol)

82. 12-methyl-tetra-decanoyl-ACP:malonyl-[acyl-carrier-protein] C-acyltransferase (decarboxylating) (rxn05379_c0), EC 2.3.1.0
   Malonyl-acyl-carrierprotein- + 12-methyl-tetra-decanoyl-ACP → CO2 + ACP + 14-methyl-3-oxo-hexa-decanoyl-ACP  (cytosol)
   Genes: AL022_RS01970 and AL022_RS01925

83. 14-methyl-3-oxo-hexa-decanoyl-ACP:NADP+ oxidoreductase (rxn05380_c0), EC 1.1.1.0
   NADPH + H+ + 14-methyl-3-oxo-hexa-decanoyl-ACP ⇌ NADP + 14-methyl-3-hydroxy-hexa-decanoyl-ACP  (cytosol)
   Genes: AL022_RS01065

84. 14-methyl-3-hydroxy-hexa-decanoyl-ACP hydro-lyase (rxn05381_c0), EC 4.2.1.0
   14-methyl-3-hydroxy-hexa-decanoyl-ACP → H2O + 14-methyl-trans-hexa-dec-2-enoyl-ACP  (cytosol)

85. 14-methyl-trans-hexa-dec-2-enoyl-ACP:NAD+ oxidoreductase (A-specific) (rxn05438_c0), EC 1.3.1.0
   NADH + H+ + 14-methyl-trans-hexa-dec-2-enoyl-ACP → NAD + 14-methyl-hexa-decanoyl-ACP  (cytosol)

86. DNA replication (rxn13783_c0)
   → DNA replication  (cytosol)
   Genes: AL022_RS00480 and AL022_RS01105 and AL022_RS03020 and AL022_RS00805 and AL022_RS01405 and AL022_RS03430 and AL022_RS03345 and AL022_RS03080 and AL022_RS03595 and AL022_RS00160 and AL022_RS02415 and AL022_RS00115 and AL022_RS01490 and AL022_RS01215 and AL022_RS00990 and AL022_RS03715

87. aminopeptidase (rxn12637_c0), EC 3.4.13.18
   H2O + gly-asp-L ⇌ Glycine + L-Aspartate  (cytosol)
   Genes: AL022_RS03610 or AL022_RS03435

88. Gly-Phe aminopeptidase (rxn12846_c0), EC 3.4.11.2
   H2O + Gly-Phe ⇌ Glycine + L-Phenylalanine  (cytosol)
   Genes: AL022_RS03610 or AL022_RS03435

89. aminopeptidase (rxn12641_c0), EC 3.4.13.18
   H2O + L-alanylglycine ⇌ Glycine + L-Alanine  (cytosol)
   Genes: AL022_RS03610 or AL022_RS03435

90. Gly-Try aminopeptidase (rxn12847_c0), EC 3.4.11.2
   H2O + Gly-Tyr ⇌ Glycine + L-Tyrosine  (cytosol)
   Genes: AL022_RS03610 or AL022_RS03435

91. aminopeptidase (rxn12646_c0), EC 3.4.13.18
   H2O + Gly-Gln ⇌ Glycine + L-Glutamine  (cytosol)
   Genes: AL022_RS03610 or AL022_RS03435

92. Gly-Cys aminopeptidase (rxn12844_c0), EC 3.4.11.2
   H2O + Gly-Cys ⇌ Glycine + L-Cysteine  (cytosol)
   Genes: AL022_RS03610 or AL022_RS03435

93. methionyl aminopeptidase (rxn12634_c0)
   H2O + gly-glu-L ⇌ L-Glutamate + Glycine  (cytosol)
   Genes: AL022_RS03610 or AL022_RS03435

94. methionyl aminopeptidase (rxn12640_c0)
   H2O + ala-L-glu-L ⇌ L-Glutamate + L-Alanine  (cytosol)
   Genes: AL022_RS03610 or AL022_RS03435

95. methionyl aminopeptidase (rxn12644_c0)
   H2O + ala-L-Thr-L ⇌ L-Alanine + L-Threonine  (cytosol)
   Genes: AL022_RS03610 or AL022_RS03435

96. aminopeptidase (rxn12639_c0), EC 3.4.13.18
   H2O + Ala-Gln ⇌ L-Alanine + L-Glutamine  (cytosol)
   Genes: AL022_RS03610 or AL022_RS03435

97. aminopeptidase (rxn12633_c0), EC 3.4.13.18
   H2O + ala-L-asp-L ⇌ L-Alanine + L-Aspartate  (cytosol)
   Genes: AL022_RS03610 or AL022_RS03435

98. aminopeptidase (rxn12642_c0), EC 3.4.13.18
   H2O + Ala-His ⇌ L-Alanine + L-Histidine  (cytosol)
   Genes: AL022_RS03610 or AL022_RS03435

99. methionyl aminopeptidase (rxn12636_c0)
   H2O + H+ + met-L-ala-L ⇌ L-Alanine + L-Methionine  (cytosol)
   Genes: AL022_RS03610 or AL022_RS03435

100. rxn00281 (rxn00281_c0), EC 2.3.1.-
   Acetyl-CoA + L-Alanine → CoA + 2-Amino-4-oxopentanoate  (cytosol)

101. aminopeptidase (rxn12635_c0), EC 3.4.13.18
   H2O + Gly-Met ⇌ Glycine + L-Methionine  (cytosol)
   Genes: AL022_RS03610 or AL022_RS03435

102. Gly-Leu aminopeptidase (rxn12845_c0), EC 3.4.11.2
   H2O + Gly-Leu ⇌ Glycine + L-Leucine  (cytosol)
   Genes: AL022_RS03610 or AL022_RS03435

103. methionyl aminopeptidase (rxn12645_c0)
   H2O + gly-asn-L ⇌ Glycine + L-Asparagine  (cytosol)
   Genes: AL022_RS03610 or AL022_RS03435

104. Threonine dehydrogenase (rxn13143_c0)
   NADH + Acetate + Glycine + 2 H+ → H2O + NAD + L-Threonine  (cytosol)

105. Aminotransferase (rxn11206_c0)
   L-Leucine + p-hydroxyphenylpyruvate → L-Tyrosine + 4MOP  (cytosol)

106. isohexadecanoyl-phosphatidate cytidylyltransferase (rxn10225_c0), EC 2.7.7.41
   CTP + 1,2-diisohexadecanoyl-sn-glycerol 3-phosphate ⇌ PPi + H+ + CDP-1,2-diisohexadecanoylglycerol  (cytosol)
   Genes: AL022_RS01620

107. isohexadecanoyl-CDPdiacylglycerol-serine O-phosphatidyltransferase (rxn10231_c0), EC 2.7.8.8
   L-Serine + CDP-1,2-diisohexadecanoylglycerol → CMP + 2 H+ + Diisohexadecanoylphosphatidylserine  (cytosol)
   Genes: AL022_RS01750

108. isohexadecanoyl-phosphatidylserine decarboxylase (rxn10237_c0), EC 4.1.1.65
   2 H+ + Diisohexadecanoylphosphatidylserine ⇌ CO2 + Diisohexadecanoylphosphatidylethanolamine  (cytosol)
   Genes: AL022_RS01625

109. 4-methyl-pentanoyl-ACP:malonyl-[acyl-carrier-protein] C-acyltransferase (decarboxylating) (rxn05413_c0), EC 2.3.1.0
   Malonyl-acyl-carrierprotein- + 4-methyl-pentanoyl-ACP → CO2 + ACP + 6-methyl-3-oxo-heptanoyl-ACP  (cytosol)
   Genes: AL022_RS01970 and AL022_RS01925

110. 6-methyl-3-oxo-heptanoyl-ACP:NADP+ oxidoreductase (rxn05414_c0), EC 1.1.1.0
   NADPH + H+ + 6-methyl-3-oxo-heptanoyl-ACP ⇌ NADP + 6-methyl-3-hydroxy-heptanoyl-ACP  (cytosol)
   Genes: AL022_RS01065

111. NAD kinase (dTTP) (rxn10060_c0), EC 2.7.1.23
   NAD + TTP ⇌ NADP + H+ + dTDP  (cytosol)
   Genes: AL022_RS00310

112. methionyl aminopeptidase (rxn12638_c0)
   H2O + gly-pro-L → Glycine + L-Proline  (cytosol)
   Genes: AL022_RS03610 or AL022_RS03435

113. FACOAL150(anteiso) (rxn05248_c0), EC 6.2.1.3
   ATP + CoA + fa4 → PPi + AMP + fa4coa  (cytosol)
   Genes: AL022_RS01655

114. isotetradecanoyl-phosphatidate cytidylyltransferase (rxn10222_c0), EC 2.7.7.41
   CTP + 1,2-diisotetradecanoyl-sn-glycerol 3-phosphate ⇌ PPi + H+ + CDP-1,2-diisotetradecanoylglycerol  (cytosol)
   Genes: AL022_RS01620

115. isotetradecanoyl-CDPdiacylglycerol-serine O-phosphatidyltransferase (rxn10228_c0), EC 2.7.8.8
   L-Serine + CDP-1,2-diisotetradecanoylglycerol → CMP + 2 H+ + Diisotetradecanoylphosphatidylserine  (cytosol)
   Genes: AL022_RS01750

116. isotetradecanoyl-phosphatidylserine decarboxylase (rxn10234_c0), EC 4.1.1.65
   2 H+ + Diisotetradecanoylphosphatidylserine ⇌ CO2 + Diisotetradecanoylphosphatidylethanolamine  (cytosol)
   Genes: AL022_RS01625

117. 6-methyl-heptanoyl-ACP:malonyl-[acyl-carrier-protein] C-acyltransferase (decarboxylating) (rxn05417_c0), EC 2.3.1.0
   Malonyl-acyl-carrierprotein- + 6-methyl-heptanoyl-ACP → CO2 + ACP + 8-methyl-3-oxo-nonanoyl-ACP  (cytosol)
   Genes: AL022_RS01970 and AL022_RS01925

118. 8-methyl-3-oxo-nonanoyl-ACP:NADP+ oxidoreductase (rxn05418_c0), EC 1.1.1.0
   NADPH + H+ + 8-methyl-3-oxo-nonanoyl-ACP ⇌ NADP + 8-methyl-3-hydroxy-nonanoyl-ACP  (cytosol)
   Genes: AL022_RS01065

119. Acetyl-CoA:carbon-dioxide ligase (ADP-forming) (rxn06673_c0), EC 6.4.1.2
   Acetyl-CoA + Carboxybiotin-carboxyl-carrier protein → Malonyl-CoA + Holo-[carboxylase]  (cytosol)
   Genes: AL022_RS00060 and AL022_RS00380

120. RNA transcription (rxn13784_c0)
   → RNA transcription  (cytosol)
   Genes: AL022_RS00515 and AL022_RS00565 and AL022_RS03675 and AL022_RS01565 and AL022_RS01055 and AL022_RS00125 and AL022_RS01560 and AL022_RS01975 and AL022_RS01705

121. aminopeptidase (rxn12643_c0), EC 3.4.13.18
   H2O + Ala-Leu → L-Alanine + L-Leucine  (cytosol)
   Genes: AL022_RS03610 or AL022_RS03435

122. FACOAL170(anteiso) (rxn05251_c0), EC 6.2.1.3
   ATP + CoA + fa12 → PPi + AMP + fa12coa  (cytosol)
   Genes: AL022_RS01655

123. Protein biosynthesis (rxn13782_c0)
   → Protein biosynthesis  (cytosol)
   Genes: AL022_RS00770 and AL022_RS02770 and AL022_RS03010 and AL022_RS00625 and AL022_RS01630 and AL022_RS00680 and AL022_RS00605 and AL022_RS00750 and AL022_RS01820 and AL022_RS00220 and AL022_RS01550 and AL022_RS00600 and AL022_RS00325 and AL022_RS00525 and AL022_RS03005 and AL022_RS02070 and AL022_RS02285 and AL022_RS00690 and AL022_RS00595 and AL022_RS00575 and AL022_RS00655 and AL022_RS00645 and AL022_RS00570 and AL022_RS01745 and AL022_RS00955 and AL022_RS00455 and AL022_RS00640 and AL022_RS00665 and AL022_RS02210 and AL022_RS00635 and AL022_RS00610 and AL022_RS02305 and AL022_RS00165 and AL022_RS03450 and AL022_RS02215 and AL022_RS03000 and AL022_RS01960 and AL022_RS01155 and AL022_RS02620 and AL022_RS00670 and AL022_RS01900 and AL022_RS00630 and AL022_RS00940 and AL022_RS00250 and AL022_RS00560 and AL022_RS00580 and AL022_RS00620 and AL022_RS02365 and AL022_RS00675 and AL022_RS00145 and AL022_RS00660 and AL022_RS01920 and AL022_RS01545 and AL022_RS00065 and AL022_RS00340 and AL022_RS01955 and AL022_RS00615 and AL022_RS02725 and AL022_RS01110 and AL022_RS03475 and AL022_RS01950 and AL022_RS02250 and AL022_RS01905 and AL022_RS03455 and AL022_RS01555 and AL022_RS02220 and AL022_RS00335 and AL022_RS00685

124. 12-methyl-tridecanoyl-ACP:malonyl-[acyl-carrier-protein] C-acyltransferase (decarboxylating) (rxn05429_c0), EC 2.3.1.0
   Malonyl-acyl-carrierprotein- + 12-methyl-tridecanoyl-ACP → CO2 + ACP + 14-methyl-3-oxo-pentadecanoyl-ACP  (cytosol)
   Genes: AL022_RS01970 and AL022_RS01925

125. 14-methyl-3-oxo-pentadecanoyl-ACP:NADP+ oxidoreductase (rxn05430_c0), EC 1.1.1.0
   NADPH + H+ + 14-methyl-3-oxo-pentadecanoyl-ACP ⇌ NADP + 14-methyl-3-hydroxy-pentadecanoyl-ACP  (cytosol)
   Genes: AL022_RS01065

126. anteisopentadecanoyl-phosphatidate cytidylyltransferase (rxn10224_c0), EC 2.7.7.41
   CTP + 1,2-dianteisopentadecanoyl-sn-glycerol 3-phosphate ⇌ PPi + H+ + CDP-1,2-dianteisopentadecanoylglycerol  (cytosol)
   Genes: AL022_RS01620

127. anteisopentadecanoyl-CDPdiacylglycerol-serine O-phosphatidyltransferase (rxn10230_c0), EC 2.7.8.8
   L-Serine + CDP-1,2-dianteisopentadecanoylglycerol → CMP + 2 H+ + Dianteisopentadecanoylphosphatidylserine  (cytosol)
   Genes: AL022_RS01750

128. anteisopentadecanoyl-phosphatidylserine decarboxylase (rxn10236_c0), EC 4.1.1.65
   2 H+ + Dianteisopentadecanoylphosphatidylserine ⇌ CO2 + Dianteisopentadecanoylphosphatidylethanolamine  (cytosol)
   Genes: AL022_RS01625

129. 3-Oxooctodecanoyl-ACP:malonyl-[acyl-carrier-protein] C-acyltransferase (decarboxylating) (rxn05460_c0), EC 2.3.1.0
   hexadecanoyl-acp + Malonyl-acyl-carrierprotein- → CO2 + ACP + 3-Oxooctodecanoyl-ACP  (cytosol)
   Genes: AL022_RS01970 and AL022_RS01925

130. 3-Hydroxyoctodecanoyl-ACP:NADP+ oxidoreductase (rxn05461_c0), EC 1.1.1.0
   NADPH + H+ + 3-Oxooctodecanoyl-ACP ⇌ NADP + 3-Hydroxyoctodecanoyl-ACP  (cytosol)
   Genes: AL022_RS01065

131. rxn04132 (rxn04132_c0)
   H2O + 5-Hydroxyisourate → CO2 + H+ + (R)-Allantoin  (cytosol)

132. FACOAL140(ISO) (rxn05247_c0), EC 6.2.1.3
   ATP + CoA + fa1 → PPi + AMP + fa1coa  (cytosol)
   Genes: AL022_RS01655

133. glycerol-3-phosphate: acyl-coa acyltransferase (16:0) (rxn10202_c0), EC 2.3.1.15
   H+ + Glycerol-3-phosphate + Palmitoyl-CoA → CoA + 1-hexadecanoyl-sn-glycerol 3-phosphate  (cytosol)
   Genes: AL022_RS00265

134. FACOAL170(ISO) (rxn05252_c0), EC 6.2.1.3
   ATP + CoA + fa11 → PPi + AMP + fa11coa  (cytosol)
   Genes: AL022_RS01655

135. FACOAL150(ISO) (rxn05249_c0), EC 6.2.1.3
   ATP + CoA + fa3 → PPi + AMP + fa3coa  (cytosol)
   Genes: AL022_RS01655

136. isopentadecanoyl-phosphatidate cytidylyltransferase (rxn10223_c0), EC 2.7.7.41
   CTP + 1,2-diisopentadecanoyl-sn-glycerol 3-phosphate ⇌ PPi + H+ + CDP-1,2-diisopentadecanoylglycerol  (cytosol)
   Genes: AL022_RS01620

137. isopentadecanoyl-CDPdiacylglycerol-serine O-phosphatidyltransferase (rxn10229_c0), EC 2.7.8.8
   L-Serine + CDP-1,2-diisopentadecanoylglycerol → CMP + 2 H+ + Diisopentadecanoylphosphatidylserine  (cytosol)
   Genes: AL022_RS01750

138. isopentadecanoyl-phosphatidylserine decarboxylase (rxn10235_c0), EC 4.1.1.65
   2 H+ + Diisopentadecanoylphosphatidylserine ⇌ CO2 + Diisopentadecanoylphosphatidylethanolamine  (cytosol)
   Genes: AL022_RS01625

139. Dihydrolipoamide:NAD+ oxidoreductase (rxn01241_c0), EC 1.8.1.4
   NAD + Dihydrolipoamide ⇌ NADH + H+ + Lipoamide  (cytosol)
   Genes: AL022_RS02650 or AL022_RS02650

140. rxn04133 (rxn04133_c0)
   H2O + 5-Hydroxyisourate → CO2 + H+ + Allantoin  (cytosol)

141. 8-methyl-nonanoyl-ACP:malonyl-[acyl-carrier-protein] C-acyltransferase (decarboxylating) (rxn05421_c0), EC 2.3.1.0
   Malonyl-acyl-carrierprotein- + 8-methyl-nonanoyl-ACP → CO2 + ACP + 10-methyl-3-oxo-undecanoyl-ACP  (cytosol)
   Genes: AL022_RS01970 and AL022_RS01925

142. 10-methyl-3-oxo-undecanoyl-ACP:NADP+ oxidoreductase (rxn05422_c0), EC 1.1.1.0
   NADPH + H+ + 10-methyl-3-oxo-undecanoyl-ACP ⇌ NADP + 10-methyl-3-hydroxy-undecanoyl-ACP  (cytosol)
   Genes: AL022_RS01065

143. 10-methyl-undecanoyl-ACP:malonyl-[acyl-carrier-protein] C-acyltransferase (decarboxylating) (rxn05425_c0), EC 2.3.1.0
   Malonyl-acyl-carrierprotein- + 10-methyl-undecanoyl-ACP → CO2 + ACP + 12-methyl-3-oxo-tridecanoyl-ACP  (cytosol)
   Genes: AL022_RS01970 and AL022_RS01925

144. 12-methyl-3-oxo-tridecanoyl-ACP:NADP+ oxidoreductase (rxn05426_c0), EC 1.1.1.0
   NADPH + H+ + 12-methyl-3-oxo-tridecanoyl-ACP ⇌ NADP + 12-methyl-3-hydroxy-tridecanoyl-ACP  (cytosol)
   Genes: AL022_RS01065

145. Inositol-pentakisphosphate 2-kinase (rxn13012_c0)
   6 ADP + Phytate → 6 ATP + L-Inositol  (cytosol)

146. Allantoin amidohydrolase (rxn01748_c0), EC 3.5.2.5
   Allantoate → H2O + Allantoin  (cytosol)

147. 2-Aminobenzoate carboxy-lyase (rxn00731_c0), EC 4.1.1.24
   H+ + Anthranilate → CO2 + Aniline  (cytosol)

148. 4-Aminobenzoate carboxy-lyase (rxn01356_c0), EC 4.1.1.24
   CO2 + Aniline → H+ + ABEE  (cytosol)

149. 2-Acetolactate pyruvate-lyase (carboxylating) (rxn02185_c0), EC 2.2.1.6
   Pyruvate + 2-Hydroxyethyl-ThPP → TPP + ALCTT  (cytosol)

150. 2-octaprenylphenol hydroxylase (rxn12225_c0)
   O2 + 2 2-Octaprenylphenol → 2 2-Octaprenyl-6-hydroxyphenol  (cytosol)

151. coproporphyrinogen oxidase (rxn12220_c0)
   2 O2 + 2 H+ + CoproporphyrinogenIII → 2 CO2 + 2 H2O2 + ProtoporphyrinogenIX  (cytosol)

152. 4-hydroxy-benzyl-alcohol dehydrogenase (rxn12239_c0)
   NAD + 4-Hydroxy-benzylalcohol → NADH + H+ + p-Hydroxybenzaldehyde  (cytosol)

153. stearoyl-cardiolipin synthase (rxn10336_c0)
   2 Phosphatidylglycerol dioctadecanoyl → Glycerol + Stearoylcardiolipin (B. subtilis)  (cytosol)

154. D-glucose-6-phosphate aldose-ketose-isomerase (rxn00558_c0), EC 5.3.1.9
   D-glucose-6-phosphate → D-fructose-6-phosphate  (cytosol)

155. Glucosamine-6-phosphate deaminase (rxn13141_c0)
   NH3 + D-fructose-6-phosphate → H2O + D-Glucosamine1-phosphate  (cytosol)

156. 2-octaprenyl-6-methoxyphenol hydroxylase (rxn12224_c0)
   O2 + 2-Octaprenyl-6-methoxyphenol → H2O + 2-Octaprenyl-6-methoxy-1,4-benzoquinone  (cytosol)

157. (S)-2-Aceto-2-hydroxybutanoate pyruvate-lyase (carboxylating) (rxn03194_c0), EC 2.2.1.6
   2-Oxobutyrate + 2-Hydroxyethyl-ThPP → TPP + 2-Aceto-2-hydroxybutanoate  (cytosol)

158. sulphite reductase (rxn05902_c0), EC 1.8.7.1
   6 H+ + Sulfite + 3 Reducedferredoxin → 3 H2O + H2S + 3 Oxidizedferredoxin  (cytosol)

159. Nucleoside triphosphatase (rxn13139_c0)
   3 Phosphate + 3 H+ + Guanosine → 3 H2O + GTP  (cytosol)

160. L-Arginine,NADPH:oxygen oxidoreductase (nitric-oxide-forming) (rxn00399_c0), EC 1.14.13.39
   2 H2O + NADP + H+ + 2 Citrulline + 2 NO → NADPH + 3 O2 + 2 L-Arginine  (cytosol)

161. 3-aminopropanaldehyde dehydrogenase (rxn13795_c0)
   NADH + H+ + beta-Alanine → H2O + NAD + 3-aminopropanaldehyde  (cytosol)

162. 1,3-diaminopropane oxidase (rxn13786_c0)
   NH3 + H2O2 + H+ + 3-aminopropanaldehyde → H2O + O2 + 1,3-Propanediamine  (cytosol)

163. rxn00050 (rxn00050_c0), EC 1.14.13.-
   2 Hydantoin-propionate → O2 + 2 H+ + 2 4-Imidazolone-5-propanoate  (cytosol)

164. rxn12008 (rxn12008_c0), EC 2.5.1.-
   Isopentenyldiphosphate + all-trans-Heptaprenyl diphosphate → PPi + H+ + Farnesylfarnesylgeraniol  (cytosol)

165. Lumped reaction for synthesis of pime (rxn10008_c0)
   2 H2O + Pyruvate + Oxaloacetate + H+ → 3 O2 + Pimelate  (cytosol)

166. Nitrogen:(NAD) oxidoreductase (N2O-forming) (rxn11937_c0), EC 1.7.99.6
   H2O + NAD + N2 → NADH + H+ + Nitrous oxide  (cytosol)

167. Hypothetical enzyme (rxn13149_c0)
   2 O2 + 2 CoA + 2 CO2 + Pimeloyl-CoA → 2 H2O + 2 H+ + 3 Malonyl-CoA  (cytosol)

168. rxn12060 (rxn12060_c0)
   2 S-Adenosyl-homocysteine + 2 H+ + Theophylline → 2 S-Adenosyl-L-methionine + XAN  (cytosol)